AGORA2 Acinetobacter baumannii NIPH 1669: Pyruvate metabolism
Organism: Acinetobacter baumannii NIPH 1669
18 reactions and 24 genes.

1. aldehyde dehydrogenase (aminoacetaldehyde, nad[c]), EC 1.2.1.3
   Aminoacetaldehyde + H2O + NAD+ <=> Glycine + 2 H+ + NADH  (cytosol)
   Genes: F983_RS17445 or F983_RS14995 or F983_RS16365 or F983_RS09135 or F983_RS10970

2. acetate kinase, EC 2.7.2.1
   Acetate + ATP <=> Acetyl phosphate + ADP  (cytosol)
   Genes: F983_RS19630

3. phosphotransacetylase, EC 2.3.1.8
   Acetyl-CoA + phosphate <=> Acetyl phosphate + CoA  (cytosol)
   Genes: F983_RS19635

4. 2-Oxogluterate synthase, EC 1.2.4.2, 1.8.1.4, 2.3.1.61
   CO2 + NADH + Succinyl-CoA => 2-Oxoglutarate + CoA + NAD+  (cytosol)
   Genes: F983_RS08010 or F983_RS08020 or F983_RS08015

5. alcohol dehydrogenase (glycerol), EC 1.1.1.1
   D-Glyceraldehyde + H+ + NADH <=> Glycerol + NAD+  (cytosol)
   Genes: F983_RS04350 or F983_RS11255 or F983_RS07940 or F983_RS10985 or F983_RS12495

6. L-Lactate dehydrogenase, irreversible
   2 Ferricytochrome c + L-lactate => 2 Ferrocytochrome C + 2 H+ + Pyruvate  (cytosol)
   Genes: F983_RS21600

7. D-Lactate Dehydrogenase, EC 1.1.1.28
   D-lactate + NAD+ <=> H+ + NADH + Pyruvate  (cytosol)
   Genes: F983_RS21595

8. pyruvate decarboxylase, EC 4.1.1.1
   H+ + Pyruvate => Acetaldehyde + CO2  (cytosol)
   Genes: F983_RS09145

9. acetaldehyde dehydrogenase (acetylating), EC 1.2.1.10
   Acetaldehyde + CoA + NAD+ <=> Acetyl-CoA + H+ + NADH  (cytosol)

10. Acetyl-CoA:carbon-dioxide ligase (ADP-forming), EC 6.4.1.2
   Acetyl-CoA + Carboxybiotin-carboxyl-carrier protein => Holocarboxylase (biotin covalent bound to Lys residue of apoC) + Malonyl-CoA  (cytosol)
   Genes: F983_RS07120 and F983_RS18935

11. L-Lactate dehydrogenase (ubiquinone), EC 1.1.2.3
   L-lactate + Ubiquinone-8 => Pyruvate + Ubiquinol-8  (cytosol)
   Genes: F983_RS21600

12. L-Lactate dehydrogenase (menaquinone), EC 1.1.2.3
   L-lactate + Menaquinone 8 => Menaquinol 8 + Pyruvate  (cytosol)
   Genes: F983_RS21600

13. Malic Enzyme (NADP), EC 1.1.1.40
   L-malate + NADP+ => CO2 + NADPH + Pyruvate  (cytosol)
   Genes: F983_RS09795

14. phosphoenolpyruvate carboxylase, reversible, EC 4.1.1.31
   H+ + Oxaloacetate + phosphate <=> CO2 + H2O + Phosphoenolpyruvate  (cytosol)
   Genes: F983_RS04280

15. D-Lactate dehydrogenase irreversible, EC 1.1.2.4, 1.1.2.5
   2 Ferricytochrome c + D-lactate => 2 Ferrocytochrome C + 2 H+ + Pyruvate  (cytosol)
   Genes: F983_RS21595

16. Hydroxyacylglutathione Hydrolase, EC 3.1.2.6
   H2O + (R)-S-lactoylglutathionate(1-) => Reduced glutathione + H+ + D-lactate  (cytosol)
   Genes: F983_RS10515

17. Lactoylglutathione Lyase, EC 4.4.1.5
   Reduced glutathione + methylglyoxal => (R)-S-lactoylglutathionate(1-)  (cytosol)
   Genes: F983_RS09255

18. D-lactate dehydrogenase, EC 1.1.2.4
   D-lactate + Ubiquinone-8 => Pyruvate + Ubiquinol-8  (cytosol)
   Genes: F983_RS21595